D-Glutamine and D-glutamate metabolism in an organism or community that the file does not name
Subsystem of allComparisonData (diCenzo-GC/Tn-Core), a genome-scale metabolic model of an organism or community that the file does not name. It holds 3 reactions and 3 genes.
The model file names no subsystems; reactions are grouped by the subsystem or pathway that their identifiers have in BiGG, VMH, KEGG or MetaCyc, so a group may be only a fragment of its pathway.

reaction | equation | compartment | EC | gene rule | PMID
L-Glutamate racemase | L-Glutamate <-> D-Glutamate | cytosol | 5.1.1.3 | smc00483 | -
UDP-N-acetylmuramoyl-L-alanine:D-glutamate ligase(ADP-forming) | ATP + D-Glutamate + UDP-N-acetylmuramoyl-L-alanine -> H+ + ADP + Phosphate + UDP-N-acetylmuramoyl-L-alanyl-D-glutamate | cytosol | 6.3.2.9 | smc01864 | -
UDP-N-acetylmuramate:L-alanine ligase (ADP-forming) | ATP + L-Alanine + UDP-MurNAc -> H+ + ADP + Phosphate + UDP-N-acetylmuramoyl-L-alanine | cytosol | 6.3.2.8 | smc01867 | -